Pathway: Degradation of flavonoids - Saccharolobus islandicus L.S.2.15
KEGG pathway sis00946
Organism: Saccharolobus islandicus L.S.2.15 (Prokaryotes > Archaea > Thermoproteota > Saccharolobus)
Derived from the reference map by orthology, which does not show that the pathway is active here.
Class: Metabolism > Biosynthesis of other secondary metabolites

Flavonoids are polyphenolic compounds with the C6-C3-C6 skeleton structure. Natural flavonoids, including their O-glycoside and C-glycoside forms, are synthesized as plant secondary metabolites and thus ubiquitously found in foods of plant origin. Because of the potential health benefits of dietary flavonoids, there has been much interest in characterizing the involvement of gut microbiome and identifying key metabolites and their interactions. For example, equol metabolized from soy products is known to have estrogenic activity.

Reactions:
Rutin => Isoquercitrin. Rutin + H2O <=> Isoquercitrin + beta-L-Rhamnose (R13063, EC 3.2.1.40). Catalysed by alpha-L-rhamnosidase: LS215_2506.
Naringin => Naringenin 7-O-beta-D-glucoside. Naringin + H2O <=> Naringenin 7-O-beta-D-glucoside + beta-L-Rhamnose (R13064, EC 3.2.1.40). Catalysed by alpha-L-rhamnosidase: LS215_2506.
